16bestgem Ectocarpus sp7: mycolate biosynthesis
Organism: Ectocarpus
18 reactions and 55 genes.

reaction | equation | compartment | EC | gene rule | PMID
RXN-9536: 3-oxo-meristoyl-[acyl-carrier protein] reductase | a 3-oxotetradecanoyl-[acp] + NADPH + H+ → a (3R)-3-hydroxytetradecanoyl-[acp] + NADP+ | cytosol | - | (Ec_04_002180_1 and Ec_04_002110_1) or (Ec_01_007100_1) or (Ec_06_009010_1) or (Ec_04_000930_1) or (Ec_01_004330_1) or (Ec_01_007100_1 and Ec_01_004330_1) or (Ec_24_002090_1 and Ec_24_002070_1 and Ec_24_002110_1) or (Ec_17_003190_1 and Ec_17_003190_2) or (Ec_02_006020_1) | -
RXN-9537: (3R)-3-Hydroxypalmitoyl-[acyl-carrier-protein] hydro-lyase | a (3R)-3-hydroxytetradecanoyl-[acp] → a (2E)-tetradec-2-enoyl-[acp] + H2O | cytosol | - | Ec_06_001380_1 | -
RXN-9662: trans tetradec-2-enoyl-[acp] reductase | a (2E)-tetradec-2-enoyl-[acp] + NADH + H+ → a myristoyl-[acp] + NAD+ | cytosol | - | (Ec_27_002470_1) or (Ec_07_005200_1) or (Ec_05_005860_1) | -
RXN-9539: 3-oxo-palmitoyl-[acyl-carrier protein] synthase | a myristoyl-[acp] + a malonyl-[acp] + H+ → a soluble [acyl-carrier protein] + a 3-oxohexadecanoyl-[acp] + CO2 | cytosol | - | (Ec_27_003480_2 and Ec_27_003480_1 and Ec_27_003480_4 and Ec_27_003480_3) or (Ec_12_000640_1) or (Ec_27_002090_1) or (Ec_27_003480_2 and Ec_27_003480_1 and Ec_12_000640_1 and Ec_27_003480_4 and Ec_27_003480_3) or (Ec_12_000600_1) | -
RXN-9540: 3-oxo-palmitoyl-[acyl-carrier protein] reductase | a 3-oxohexadecanoyl-[acp] + NADPH + H+ → a (3R)-3-hydroxyhexadecanoyl-[acp] + NADP+ | cytosol | - | (Ec_01_004330_1) or (Ec_01_007100_1) or (Ec_06_009010_1) or (Ec_04_002180_1 and Ec_04_002110_1) or (Ec_04_000930_1) or (Ec_17_003190_1 and Ec_17_003190_2) | -
4.2.1.61-RXN: (3R)-3-hydroxypalmitoyl-[acyl-carrier protein] hydro-lyase (hexadec-2-enoyl-[acyl-carrier protein]-forming) | a (3R)-3-hydroxyhexadecanoyl-[acp] → H2O + a (2E)-hexadec-2-enoyl-[acp] | cytosol | - | Ec_06_001380_1 | -
RXN-9663: trans hexadecenoyl-[acp] reductase | a (2E)-hexadec-2-enoyl-[acp] + NADH + H+ → a palmitoyl-[acp] + NAD+ | cytosol | - | (Ec_07_005200_1) or (Ec_27_002470_1) or (Ec_05_005860_1) | -
RXN-9632: 3-oxo-stearoyl-[acyl-carrier protein] synthase | a palmitoyl-[acp] + a malonyl-[acp] + H+ → a 3-oxooctadecanoyl-[acp] + CO2 + a soluble [acyl-carrier protein] | cytosol | - | Ec_27_002090_1 | -
RXN-9633: 3-oxo-stearoyl-[acyl-carrier protein] reductase | H+ + a 3-oxooctadecanoyl-[acp] + NADPH → a (3R)-3-hydroxyoctadecanoyl-[acp] + NADP+ | cytosol | - | (Ec_01_004330_1) or (Ec_04_002180_1 and Ec_04_002110_1) or (Ec_06_009010_1) or (Ec_04_000930_1) or (Ec_01_007100_1) or (Ec_17_003190_1 and Ec_17_003190_2) | -
RXN-9634: 3-hydroxystearoyl-[acyl-carrier protein] dehydratase | a (3R)-3-hydroxyoctadecanoyl-[acp] → a (2E)-octadec-2-enoyl-[acp] + H2O | cytosol | - | Ec_06_001380_1 | -
RXN1G-1435: 6-O-mycolyl-trehalose-6-phosphatase | 6-O-α-mycolyl-trehalose 6-phosphate + H2O → α, α'-trehalose 6-α-mycolate + phosphate | cytosol | - | (Ec_05_002680_1) or (Ec_22_003320_1) or (Ec_06_003140_1) or (Ec_24_004390_1) or (Ec_08_005270_1) or (Ec_06_001530_1) or (Ec_00_011170_1) or (Ec_19_005250_1) or (Ec_20_003980_1) or (Ec_20_003980_1 and Ec_20_003980_2) or (Ec_24_004390_3 and Ec_24_004390_1) or (Ec_19_005250_1 and Ec_22_003320_1) or (Ec_14_006040_1 and Ec_21_005120_1 and Ec_21_005120_2) or (Ec_24_004390_3) or (Ec_11_002530_1) or (Ec_11_002540_1) or (Ec_11_002540_3) | -
RXN1G-1436: 6-O-cis-methoxy-mycolyl-trehalose-6-phosphatase | 6-O-cis-methoxy-mycolyl-trehalose 6-phosphate + H2O → trehalose-cis-methoxy-mono-mycolate + phosphate | cytosol | - | (Ec_24_004390_3 and Ec_24_004390_1) or (Ec_19_005250_1) or (Ec_05_002680_1) or (Ec_06_001530_1) or (Ec_06_003140_1) or (Ec_08_005270_1) or (Ec_20_003980_1 and Ec_20_003980_2) or (Ec_22_003320_1) or (Ec_14_006040_1 and Ec_21_005120_1 and Ec_21_005120_2) or (Ec_19_005250_1 and Ec_22_003320_1) or (Ec_24_004390_1) or (Ec_00_011170_1) or (Ec_20_003980_1) or (Ec_24_004390_3) or (Ec_11_002530_1) or (Ec_11_002540_1) or (Ec_11_002540_3) | -
RXN1G-1437: 6-O-trans-methoxy-mycolyl-trehalose-6-phosphatase | 6-O-trans-methoxy-mycolyl-trehalose 6-phosphate + H2O → trehalose-trans-methoxy-mono-mycolate + phosphate | cytosol | - | (Ec_05_002680_1) or (Ec_22_003320_1) or (Ec_06_003140_1) or (Ec_08_005270_1) or (Ec_20_003980_1 and Ec_20_003980_2) or (Ec_24_004390_3 and Ec_24_004390_1) or (Ec_19_005250_1) or (Ec_06_001530_1) or (Ec_24_004390_1) or (Ec_00_011170_1) or (Ec_20_003980_1) or (Ec_19_005250_1 and Ec_22_003320_1) or (Ec_14_006040_1 and Ec_21_005120_1 and Ec_21_005120_2) or (Ec_24_004390_3) or (Ec_11_002530_1) or (Ec_11_002540_1) or (Ec_11_002540_3) | -
RXN1G-1438: 6-O-cis-keto-mycolyl-trehalose-6-phosphatase | 6-O-cis-keto-mycolyl-trehalose 6-phosphate + H2O → trehalose-cis-keto-mono-mycolate + phosphate | cytosol | - | (Ec_24_004390_3 and Ec_24_004390_1) or (Ec_19_005250_1) or (Ec_05_002680_1) or (Ec_06_001530_1) or (Ec_06_003140_1) or (Ec_08_005270_1) or (Ec_20_003980_1 and Ec_20_003980_2) or (Ec_22_003320_1) or (Ec_14_006040_1 and Ec_21_005120_1 and Ec_21_005120_2) or (Ec_19_005250_1 and Ec_22_003320_1) or (Ec_24_004390_1) or (Ec_00_011170_1) or (Ec_20_003980_1) or (Ec_24_004390_3) or (Ec_11_002530_1) or (Ec_11_002540_1) or (Ec_11_002540_3) | -
RXN1G-1439: 6-O-trans-keto-mycolyl-trehalose-6-phosphatase | 6-O-trans-keto-mycolyl-trehalose 6-phosphate + H2O → trehalose-trans-keto-mono-mycolate + phosphate | cytosol | - | (Ec_19_005250_1 and Ec_22_003320_1) or (Ec_14_006040_1 and Ec_21_005120_1 and Ec_21_005120_2) or (Ec_24_004390_3 and Ec_24_004390_1) or (Ec_22_003320_1) or (Ec_05_002680_1) or (Ec_08_005270_1) or (Ec_06_003140_1) or (Ec_20_003980_1 and Ec_20_003980_2) or (Ec_00_011170_1) or (Ec_19_005250_1) or (Ec_06_001530_1) or (Ec_24_004390_1) or (Ec_20_003980_1) or (Ec_24_004390_3) or (Ec_11_002530_1) or (Ec_11_002540_1) or (Ec_11_002540_3) | -
RXN1G-2544: cis-cyclopropane-Δ19-37-hydroxy-38-methyl-C57:1-[acp] synthase | S-adenosyl-L-methionine + a cis-delta19-37-methoxy-38-methyl-C57:1-[acp] → a cis-methoxy-C59-meroacyl-[acp] + S-adenosyl-L-homocysteine + H+ | cytosol | - | Ec_28_001010_2 and Ec_28_001010_1 | -
RXN1G-3641: cis-Δ21-39-hydroxy-40-methyl-C59:1-[acp] reductase | S-adenosyl-L-methionine + a cis-delta21-39-oxo-40-methyl-C59:1-[acp] → a cis-keto-C60-meroacyl-[acp] + S-adenosyl-L-homocysteine + H+ | cytosol | - | Ec_28_001010_2 and Ec_28_001010_1 | -
RXN1G-4355: cerotoyl-CoA carboxylase | ATP + cerotoyl-CoA + hydrogencarbonate → 2-carboxycerotoyl-CoA + ADP + phosphate + H+ | cytosol | - | (Ec_01_010970_1 and Ec_01_010970_4) or (Ec_09_000410_1 and Ec_09_000410_2) or (Ec_10_006070_1) or (Ec_01_010970_3 and Ec_01_010970_1 and Ec_01_010970_4) or (Ec_11_002450_1) or (Ec_01_010970_1) or (Ec_22_002400_2 and Ec_22_002400_1) or (Ec_01_010970_3) or (Ec_02_002310_1) or (Ec_01_010970_3 and Ec_01_009720_2 and Ec_01_010970_1 and Ec_01_010970_4 and Ec_01_009720_1) or (Ec_12_008390_1) | -

Genes: Ec_06_001380_1, Ec_04_002180_1, Ec_04_002110_1, Ec_01_007100_1, Ec_06_009010_1, Ec_04_000930_1, Ec_01_004330_1, Ec_24_002090_1, Ec_24_002070_1, Ec_24_002110_1, Ec_17_003190_1, Ec_17_003190_2, Ec_02_006020_1, Ec_27_003480_2, Ec_27_003480_1, Ec_27_003480_4, Ec_27_003480_3, Ec_12_000640_1, Ec_27_002090_1, Ec_12_000600_1, Ec_27_002470_1, Ec_07_005200_1, Ec_05_005860_1, Ec_05_002680_1, Ec_22_003320_1, Ec_06_003140_1, Ec_24_004390_1, Ec_08_005270_1, Ec_06_001530_1, Ec_00_011170_1, Ec_19_005250_1, Ec_20_003980_1, Ec_20_003980_2, Ec_24_004390_3, Ec_14_006040_1, Ec_21_005120_1, Ec_21_005120_2, Ec_11_002530_1, Ec_11_002540_1, Ec_11_002540_3, Ec_28_001010_2, Ec_28_001010_1, Ec_01_010970_1, Ec_01_010970_4, Ec_09_000410_1, Ec_09_000410_2, Ec_10_006070_1, Ec_01_010970_3, Ec_11_002450_1, Ec_22_002400_2, Ec_22_002400_1, Ec_02_002310_1, Ec_01_009720_2, Ec_01_009720_1, Ec_12_008390_1